Arabidopsis_thaliana_SEED_model (SysBioInra/RBApy): oxygenic photosynthesis
Organism: Arabidopsis thaliana
5 reactions and 40 genes.
The model file names no subsystems; reactions are grouped by the subsystem or pathway that their identifiers have in BiGG, VMH, KEGG or MetaCyc, so a group may be only a fragment of its pathway.

1. TPNH ferredoxin reductase, EC 1.18.1.2
   NADP + H+ + 2 Reduced-ferredoxins → NADPH + 2 Oxidized-ferredoxins  (cytosol_0)
   Genes: FNR2 or RFNR1 or RFNR2 or FNR1

2. TPNH ferredoxin reductase d0, EC 1.18.1.2
   NADP + H+ + 2 Reduced-ferredoxins → NADPH + 2 Oxidized-ferredoxins  (stroma_0)
   Genes: FNR2 or RFNR1 or RFNR2 or FNR1

3. plastoquinol plastocyanin reductase, EC 1.10.9.1, 1.10.99.1
   2 Oxidized-Plastocyanins + (all-E)-2,3-dimethyl-5-(3,7,11,15,19,23,27,31,35-nonamethyl-2,6,10,14,18,22,26,30,34-hexatricontanonaenyl)-1,4-benzenediol → 2 H+ + (all-E)-2,3-dimethyl-5-(3,7,11,15,19,23,27,31,35-nonamethyl-2,6,10,14,18,22,26,30,34-hexatricontanonaenyl)-2,5-cyclohexadiene-1-4-dione + 2 Plastocyanin-Reduced  (cytosol_0)
   Genes: PETC or petD or petG or petA or petB

4. plastoquinol plastocyanin reductase d0, EC 1.10.9.1, 1.10.99.1
   2 Oxidized-Plastocyanins + (all-E)-2,3-dimethyl-5-(3,7,11,15,19,23,27,31,35-nonamethyl-2,6,10,14,18,22,26,30,34-hexatricontanonaenyl)-1,4-benzenediol → 2 H+ + (all-E)-2,3-dimethyl-5-(3,7,11,15,19,23,27,31,35-nonamethyl-2,6,10,14,18,22,26,30,34-hexatricontanonaenyl)-2,5-cyclohexadiene-1-4-dione + 2 Plastocyanin-Reduced  (stroma_0)
   Genes: PETC or petD or petG or petA or petB

5. H2O:plastoquinone reductase (light-dependent), EC 1.10.3.9
   2 H2O + 4 hn + 2 (all-E)-2,3-dimethyl-5-(3,7,11,15,19,23,27,31,35-nonamethyl-2,6,10,14,18,22,26,30,34-hexatricontanonaenyl)-2,5-cyclohexadiene-1-4-dione → O2 + 2 (all-E)-2,3-dimethyl-5-(3,7,11,15,19,23,27,31,35-nonamethyl-2,6,10,14,18,22,26,30,34-hexatricontanonaenyl)-1,4-benzenediol  (stroma_0)
   Genes: psbE or psbF or psbH or PSBR or PSB28 or NPQ4 or psbC or psbB or (PSBO1 or PSBO2) or (PSBP-2 or PSBP-1) or (PSBQA or PSBQ-2) or PSB27 or psbI or psbJ or psbK or psbL or psbM or psbN or (AT1G51400 or PSBTN) or PSBW or PSBX or PSBY or psbZ or HCF136 or HCF244 or psbA or psbD